Nitrotoluene degradation in Legionella micdadei
Subsystem of 451.12 (emmamglass/PATHGENN), a genome-scale metabolic model of Legionella micdadei. It holds 3 reactions and 1 gene.
The model file names no subsystems; reactions are grouped by the subsystem or pathway that their identifiers have in BiGG, VMH, KEGG or MetaCyc, so a group may be only a fragment of its pathway.
Gene identifiers with a prefix, such as tmc:LMI_0634, appear to be sequence matches in KEGG and can belong to other species.

1. rxn07804, EC 1.-.-.-
   Trinitrotoluene + 2 NADPH + 2 H+ <=> 4-Hydroxylamino-2,6-dinitrotoluene + 2 NADP + H2O  (cytosol)
   Genes: tmc:LMI_0634

2. rxn07807, EC 1.-.-.-
   2 NADH + 2 H+ + Trinitrotoluene <=> 2 NAD + H2O + 4-Hydroxylamino-2,6-dinitrotoluene  (cytosol)
   Genes: tmc:LMI_0634

3. rxn07832, EC 1.-.-.-
   2 NADH + 2 H+ + Trinitrotoluene <=> 2-Hydroxylamino-4,6-dinitrotoluene + H2O + 2 NAD  (cytosol)
   Genes: tmc:LMI_0634